AGORA2 Pediococcus acidilactici MA18 5M: Squalene and cholesterol synthesis
Organism: Pediococcus acidilactici MA18 5M
6 reactions and 12 genes.
Reactions are grouped by the subsystem they have in other AGORA2 strains.

1. Hydroxymethylglutaryl CoA reductase (ir), EC 1.1.1.88
   2 H+ + Hydroxymethylglutaryl-CoA + 2 NADH => CoA + (R)-mevalonate + 2 NAD+  (cytoplasm)
   Genes: KIW_RS01195

2. Mevalonate Kinase (ATP) Cytosol
   ATP + (R)-mevalonate => (R)-5-phosphonatomevalonate(3-) + ADP + H+  (cytoplasm)
   Genes: KIW_RS04375 or WP_002831600.1 or KIW_RS01680 or WP_002831050.1

3. Phosphomevalonate Kinase, Cytosol
   (R)-5-phosphonatomevalonate(3-) + ATP => (R)-5-Diphosphomevalonate + ADP  (cytoplasm)
   Genes: KIW_RS04365 or I6H64_RS03835 [WP_002831596.1]

4. Diphosphomevalonate Decarboxylase, Cytosol
   (R)-5-Diphosphomevalonate + ATP => ADP + CO2 + Isopentenyl diphosphate + phosphate  (cytoplasm)
   Genes: KIW_RS04370 or WP_002831597.1

5. Isopentenyl-Diphosphate D-Isomerase, EC 5.3.3.2
   Isopentenyl diphosphate <=> Dimethylallyl diphosphate  (cytoplasm)
   Genes: KIW_RS04360

6. Hydroxymethylglutaryl CoA synthase, EC 2.3.3.10
   CoA + H+ + Hydroxymethylglutaryl-CoA <=> Acetoacetyl-CoA + Acetyl-CoA + H2O  (cytoplasm)
   Genes: KIW_RS04095 or WP_002831521.1

Genes: KIW_RS04370, WP_002831597.1, KIW_RS01195, KIW_RS04095, WP_002831521.1, KIW_RS04360, KIW_RS04375, WP_002831600.1, KIW_RS01680, WP_002831050.1, KIW_RS04365, I6H64_RS03835